One subsystem of blankName (saracardoso/Metabolic_Models), a genome-scale metabolic model of Homo sapiens: 4034 reactions and 586 genes (part 4 of 20).

reaction | equation | compartment | EC | gene rule | PMID
MAR05903 | arginine [cytosol] + isoleucine [extracellular] + Na+ [extracellular] -> arginine [extracellular] + isoleucine [cytosol] + Na+ [cytosol] | several | - | SLC7A6 | 14770309, 14770310
MAR08629 | arginine [extracellular] + Na+ [extracellular] -> arginine [cytosol] + Na+ [cytosol] | several | - | SLC6A14 | - Closed in the default model.
MAR06299 | arginine [cytosol] + lysine [mitochondria] + H+ [inner mitochondria] -> arginine [mitochondria] + H+ [mitochondria] + lysine [cytosol] | several | - | SLC25A2 | 14598172 Closed in the default model.
MAR06300 | arginine [mitochondria] + lysine [cytosol] + H+ [inner mitochondria] -> arginine [cytosol] + H+ [mitochondria] + lysine [mitochondria] | several | - | SLC25A2 | 14598172 Closed in the default model.
MAR06308 | arginine [cytosol] + ornithine [mitochondria] + H+ [inner mitochondria] -> arginine [mitochondria] + H+ [mitochondria] + ornithine [cytosol] | several | - | SLC25A15 or SLC25A2 | 14598172 Closed in the default model.
MAR06307 | arginine [mitochondria] + ornithine [cytosol] + H+ [inner mitochondria] -> arginine [cytosol] + H+ [mitochondria] + ornithine [mitochondria] | several | - | SLC25A15 or SLC25A2 | 14598172 Closed in the default model.
MAR06310 | arginine [cytosol] + histidine [mitochondria] + H+ [inner mitochondria] -> arginine [mitochondria] + H+ [mitochondria] + histidine [cytosol] | several | - | SLC25A2 | 14598172 Closed in the default model.
MAR06309 | arginine [mitochondria] + H+ [cytosol] + histidine [cytosol] -> arginine [cytosol] + H+ [mitochondria] + histidine [mitochondria] | several | - | SLC25A2 | 14598172 Closed in the default model.
MAR06312 | arginine [cytosol] + citrulline [mitochondria] + H+ [inner mitochondria] -> arginine [mitochondria] + citrulline [cytosol] + H+ [mitochondria] | several | - | SLC25A2 | 14598172 Closed in the default model.
MAR06311 | arginine [mitochondria] + citrulline [cytosol] + H+ [cytosol] -> arginine [cytosol] + citrulline [mitochondria] + H+ [mitochondria] | several | - | SLC25A2 | 14598172 Closed in the default model.
MAR06323 | arginine [cytosol] + H+ [inner mitochondria] -> arginine [mitochondria] + H+ [mitochondria] | several | - | SLC25A15 or SLC25A2 | 14598172, 18406340 Closed in the default model.
MAR06324 | arginine [mitochondria] + H+ [cytosol] -> arginine [cytosol] + H+ [mitochondria] | several | - | SLC25A15 or SLC25A2 | 14598172, 8132483 Closed in the default model.
Arginine Mitochondrial Transport via Ornithine Carrier | arginine [cytosol] + H+ [mitochondria] <-> arginine [mitochondria] + H+ [cytosol] | several | 4.3.2.1 | SLC25A15 or SLC25A2 | 14598172
Transport of Glutamine by Y+Lat1 Or Y+Lat2 with Symporter of H | arginine [cytosol] + glutamine [extracellular] + H+ [extracellular] -> arginine [extracellular] + glutamine [cytosol] + H+ [cytosol] | several | - | (SLC7A6 and SLC3A2) or (SLC7A7 and SLC3A2) | 11546643, 18195088
MAR09592 | arginine [extracellular] + chloride [extracellular] + 2 Na+ [extracellular] -> arginine [cytosol] + chloride [cytosol] + 2 Na+ [cytosol] | several | - | SLC6A9 or SLC6A14 | - Closed in the default model.
Transport of L-Histidine by Y+Lat1 Or Y+Lat2 Transporters | arginine [cytosol] + histidine [extracellular] + Na+ [extracellular] -> arginine [extracellular] + histidine [cytosol] + Na+ [cytosol] | several | - | (SLC7A6 and SLC3A2) or (SLC7A7 and SLC3A2) | 11546643, 18195088
Arginine Transport by B0At3 | arginine [extracellular] + chloride [extracellular] + Na+ [extracellular] -> arginine [cytosol] + chloride [cytosol] + Na+ [cytosol] | several | - | CLTRN and SLC6A18 | - Closed in the default model.
Transport of Histidine by Y+Lat1 Or Y+Lat2 with Symporter of H | arginine [cytosol] + H+ [extracellular] + histidine [extracellular] -> arginine [extracellular] + H+ [cytosol] + histidine [cytosol] | several | - | (SLC7A6 and SLC3A2) or (SLC7A7 and SLC3A2) | 11546643, 18195088
Putrescine Export via Putrescine/Arginine Exchanger | arginine [extracellular] + putrescine [cytosol] -> arginine [cytosol] + putrescine [extracellular] | several | 3.6.3.44 | SLC7A7 and SLC3A2 | -
Transport of Leucine by Y+Lat1 Or Y+Lat2 with Symporter of H | arginine [cytosol] + H+ [extracellular] + leucine [extracellular] -> arginine [extracellular] + H+ [cytosol] + leucine [cytosol] | several | - | (SLC7A6 and SLC3A2) or (SLC7A7 and SLC3A2) | 11546643, 18195088
Transport by Y+Lat-2 into Extracellular Space | arginine [extracellular] + N1-acetylspermidine [cytosol] -> arginine [cytosol] + N1-acetylspermidine [extracellular] | several | - | SLC7A6 and SLC3A2 | 18660501
Transport of Methionine by Y+Lat1 Or Y+Lat2 with Symporter of H | arginine [cytosol] + H+ [extracellular] + methionine [extracellular] -> arginine [extracellular] + H+ [cytosol] + methionine [cytosol] | several | - | (SLC7A6 and SLC3A2) or (SLC7A7 and SLC3A2) | 11546643, 18195088
MAR05073 | methionine [cytosol] -> methionine [extracellular] | several | - | (SLC7A8 and SLC3A2) or SLC7A2 or SLC7A5 or SLC36A1 or SLC7A1 or SLC43A1 or SLC7A7 or SLC7A3 or SLC43A2 | 12930836, 16288981, 911815, 10049700, 10574970, 11389679, 11557028, 11564694, 12824232, 14574404 Closed in the default model.
MAR05324 | methionine [extracellular] + Na+ [extracellular] -> methionine [cytosol] + Na+ [cytosol] | several | - | SLC6A15 or SLC38A1 or SLC38A2 or SLC38A4 or SLC6A19 or SLC22A5 or SLC6A14 | 12845534 Closed in the default model.
MAR05461 | glycine [cytosol] + methionine [extracellular] <-> glycine [extracellular] + methionine [cytosol] | several | - | SLC7A5 | 14770309, 14770310
MAR05076 | glycine [extracellular] -> glycine [cytosol] | several | - | (SLC7A8 and SLC3A2) or SLC7A2 or SLC7A5 or SLC36A1 or SLC7A10 or SLC7A1 or SLC43A1 or SLC7A7 or SLC6A18 or SLC7A3 or SLC43A2 | 12930836, 16288981, 911815, 10049700, 10574970, 11389679, 11557028, 11564694, 12824232, 14574404 Closed in the default model.
MAR05459 | glutamine [cytosol] + glycine [extracellular] <-> glutamine [extracellular] + glycine [cytosol] | several | - | SLC7A5 | 14770309, 14770310
MAR05308 | glutamine [extracellular] + Na+ [extracellular] -> glutamine [cytosol] + Na+ [cytosol] | several | - | SLC6A15 or SLC1A5 or SLC38A1 or SLC38A2 or SLC38A4 or SLC6A19 or SLC6A14 | 12845534, 10823827, 11452978, 15632147 Closed in the default model.
MAR05078 | glutamine [cytosol] -> glutamine [extracellular] | several | - | (SLC7A8 and SLC3A2) or SLC7A2 or SLC7A5 or SLC36A1 or SLC7A1 or SLC43A1 or SLC7A7 or SLC7A3 or SLC43A2 | 12930836, 16288981, 911815, 10049700, 10574970, 11389679, 11557028, 11564694, 12824232, 14574404 Closed in the default model.
MAR05310 | glutamine [extracellular] + H+ [cytosol] + 2 Na+ [extracellular] -> glutamine [cytosol] + H+ [extracellular] + 2 Na+ [cytosol] | several | - | SLC38A5 or SLC38A3 | - Closed in the default model.
MAR05487 | glutamine [cytosol] + serine [extracellular] <-> glutamine [extracellular] + serine [cytosol] | several | - | SLC7A5 or SLC7A10 or SLC3A2 | 14770309, 14770310
MAR05488 | glutamine [cytosol] + methionine [extracellular] <-> glutamine [extracellular] + methionine [cytosol] | several | - | SLC7A5 | 14770309, 14770310
MAR05489 | glutamine [cytosol] + tryptophan [extracellular] <-> glutamine [extracellular] + tryptophan [cytosol] | several | - | SLC7A5 | 14770309, 14770310
MAR05490 | glutamine [cytosol] + phenylalanine [extracellular] <-> glutamine [extracellular] + phenylalanine [cytosol] | several | - | SLC7A5 | 14770309, 14770310
MAR05491 | glutamine [cytosol] + tyrosine [extracellular] <-> glutamine [extracellular] + tyrosine [cytosol] | several | - | SLC7A5 | 14770309, 14770310
MAR05492 | cysteine [cytosol] + glutamine [extracellular] <-> cysteine [extracellular] + glutamine [cytosol] | several | - | (SLC7A10 and SLC3A2) or (SLC7A5 and SLC3A2) | 14770309, 14770310
MAR05084 | cysteine [extracellular] -> cysteine [cytosol] | several | - | (SLC7A8 and SLC3A2) or SLC7A2 or SLC7A5 or SLC36A1 or SLC7A10 or SLC7A1 or SLC43A1 or SLC7A7 or SLC7A3 or SLC43A2 | 12930836, 16288981, 911815, 10049700, 10574970, 11389679, 11557028, 11564694, 12824232, 14574404 Closed in the default model.
MAR05465 | cysteine [cytosol] + glycine [extracellular] <-> cysteine [extracellular] + glycine [cytosol] | several | - | (SLC7A8 and SLC3A2) or SLC7A5 | 14770309, 14770310
MAR05504 | cysteine [cytosol] + serine [extracellular] <-> cysteine [extracellular] + serine [cytosol] | several | - | SLC7A5 | 14770309, 14770310
MAR05515 | cysteine [cytosol] + methionine [extracellular] <-> cysteine [extracellular] + methionine [cytosol] | several | - | SLC7A5 | 14770309, 14770310
MAR05525 | cysteine [cytosol] + tryptophan [extracellular] <-> cysteine [extracellular] + tryptophan [cytosol] | several | - | SLC7A5 | 14770309, 14770310
MAR05534 | cysteine [cytosol] + phenylalanine [extracellular] <-> cysteine [extracellular] + phenylalanine [cytosol] | several | - | SLC7A5 or ABCA1 | 14770309, 14770310
MAR05542 | cysteine [cytosol] + tyrosine [extracellular] <-> cysteine [extracellular] + tyrosine [cytosol] | several | - | SLC7A5 | 14770309, 14770310
MAR05550 | cysteine [extracellular] + leucine [cytosol] -> cysteine [cytosol] + leucine [extracellular] | several | - | SLC7A9 and SLC3A1 | 14770309, 14770310 Closed in the default model.
MAR05551 | cysteine [cytosol] + proline [extracellular] <-> cysteine [extracellular] + proline [cytosol] | several | - | SLC7A5 | 14770309, 14770310
MAR05552 | asparagine [cytosol] + cysteine [extracellular] <-> asparagine [extracellular] + cysteine [cytosol] | several | - | SLC7A5 | 14770309, 14770310
MAR05088 | asparagine [extracellular] -> asparagine [cytosol] | several | - | (SLC7A8 and SLC3A2) or SLC7A2 or SLC7A5 or SLC36A1 or SLC7A1 or SLC43A1 or SLC7A7 or SLC7A3 or SLC43A2 | 12930836, 16288981, 911815, 10049700, 10574970, 11389679, 11557028, 11564694, 12824232, 14574404 Closed in the default model.
MAR05468 | asparagine [cytosol] + glycine [extracellular] <-> asparagine [extracellular] + glycine [cytosol] | several | - | SLC7A5 | 14770309, 14770310
MAR05311 | asparagine [extracellular] + Na+ [extracellular] -> asparagine [cytosol] + Na+ [cytosol] | several | - | SLC6A15 or SLC38A1 or SLC38A2 or SLC38A4 or SLC6A14 | 12845534, 10823827, 11452978, 15632147 Closed in the default model.
MAR05495 | asparagine [cytosol] + glutamine [extracellular] <-> asparagine [extracellular] + glutamine [cytosol] | several | - | SLC7A5 | 14770309, 14770310
MAR05313 | asparagine [extracellular] + H+ [cytosol] + 2 Na+ [extracellular] -> asparagine [cytosol] + H+ [extracellular] + 2 Na+ [cytosol] | several | - | SLC38A5 or SLC38A3 | - Closed in the default model.
MAR05507 | asparagine [cytosol] + serine [extracellular] <-> asparagine [extracellular] + serine [cytosol] | several | - | SLC7A5 | 14770309, 14770310
MAR05518 | asparagine [cytosol] + methionine [extracellular] <-> asparagine [extracellular] + methionine [cytosol] | several | - | SLC7A5 | 14770309, 14770310
MAR05528 | asparagine [cytosol] + tryptophan [extracellular] <-> asparagine [extracellular] + tryptophan [cytosol] | several | - | SLC7A5 or ABCA1 | 14770309, 14770310
MAR05537 | asparagine [cytosol] + phenylalanine [extracellular] <-> asparagine [extracellular] + phenylalanine [cytosol] | several | - | SLC7A5 or ABCA1 | 14770309, 14770310
MAR05545 | asparagine [cytosol] + tyrosine [extracellular] <-> asparagine [extracellular] + tyrosine [cytosol] | several | - | SLC7A5 | 14770309, 14770310
MAR05558 | asparagine [cytosol] + leucine [extracellular] <-> asparagine [extracellular] + leucine [cytosol] | several | - | SLC7A5 | 14770309, 14770310
MAR05563 | asparagine [cytosol] + proline [extracellular] <-> asparagine [extracellular] + proline [cytosol] | several | - | SLC7A5 | 14770309, 14770310
MAR05568 | asparagine [cytosol] + valine [extracellular] <-> asparagine [extracellular] + valine [cytosol] | several | - | SLC7A5 | 14770309, 14770310
MAR05569 | asparagine [cytosol] + threonine [extracellular] <-> asparagine [extracellular] + threonine [cytosol] | several | - | SLC7A5 | 14770309, 14770310
MAR05570 | asparagine [cytosol] + homoserine [extracellular] <-> asparagine [extracellular] + homoserine [cytosol] | several | - | SLC7A5 | 14770309, 14770310
MAR05571 | asparagine [cytosol] + isoleucine [extracellular] <-> asparagine [extracellular] + isoleucine [cytosol] | several | - | SLC7A5 | 14770309, 14770310
MAR05752 | asparagine [extracellular] + glycine [cytosol] + Na+ [extracellular] -> asparagine [cytosol] + glycine [extracellular] + Na+ [cytosol] | several | - | SLC7A6 | 14770309, 14770310
MAR05597 | asparagine [cytosol] + glycine [extracellular] + Na+ [extracellular] -> asparagine [extracellular] + glycine [cytosol] + Na+ [cytosol] | several | - | SLC7A6 or SLC7A5 | 14770309, 14770310
MAR05754 | asparagine [extracellular] + glutamine [cytosol] + Na+ [extracellular] -> asparagine [cytosol] + glutamine [extracellular] + Na+ [cytosol] | several | - | SLC7A6 or SLC1A5 | 14770309, 14770310
MAR05627 | asparagine [cytosol] + glutamine [extracellular] + Na+ [extracellular] -> asparagine [extracellular] + glutamine [cytosol] + Na+ [cytosol] | several | - | SLC7A6 or SLC1A5 | 14770309, 14770310
MAR05755 | asparagine [extracellular] + Na+ [extracellular] + serine [cytosol] -> asparagine [cytosol] + Na+ [cytosol] + serine [extracellular] | several | - | SLC7A6 or SLC1A5 | 14770309, 14770310
MAR05642 | asparagine [cytosol] + Na+ [extracellular] + serine [extracellular] -> asparagine [extracellular] + Na+ [cytosol] + serine [cytosol] | several | - | SLC7A6 or SLC1A5 | 14770309, 14770310
MAR05756 | asparagine [extracellular] + methionine [cytosol] + Na+ [extracellular] -> asparagine [cytosol] + methionine [extracellular] + Na+ [cytosol] | several | - | SLC7A6 | 14770309, 14770310
MAR05657 | asparagine [cytosol] + methionine [extracellular] + Na+ [extracellular] -> asparagine [extracellular] + methionine [cytosol] + Na+ [cytosol] | several | - | SLC7A6 or SLC7A5 | 14770309, 14770310
MAR05757 | asparagine [extracellular] + Na+ [extracellular] + tryptophan [cytosol] -> asparagine [cytosol] + Na+ [cytosol] + tryptophan [extracellular] | several | - | SLC7A6 | 14770309, 14770310
MAR05672 | asparagine [cytosol] + Na+ [extracellular] + tryptophan [extracellular] -> asparagine [extracellular] + Na+ [cytosol] + tryptophan [cytosol] | several | - | SLC7A6 or SLC7A5 | 14770309, 14770310
MAR05758 | asparagine [extracellular] + Na+ [extracellular] + phenylalanine [cytosol] -> asparagine [cytosol] + Na+ [cytosol] + phenylalanine [extracellular] | several | - | SLC7A6 | 14770309, 14770310
MAR05687 | asparagine [cytosol] + Na+ [extracellular] + phenylalanine [extracellular] -> asparagine [extracellular] + Na+ [cytosol] + phenylalanine [cytosol] | several | - | SLC7A6 | 14770309, 14770310
MAR05759 | asparagine [extracellular] + Na+ [extracellular] + tyrosine [cytosol] -> asparagine [cytosol] + Na+ [cytosol] + tyrosine [extracellular] | several | - | SLC7A6 | 14770309, 14770310
MAR05702 | asparagine [cytosol] + Na+ [extracellular] + tyrosine [extracellular] -> asparagine [extracellular] + Na+ [cytosol] + tyrosine [cytosol] | several | - | SLC7A6 | 14770309, 14770310
MAR05760 | asparagine [extracellular] + cysteine [cytosol] + Na+ [extracellular] -> asparagine [cytosol] + cysteine [extracellular] + Na+ [cytosol] | several | - | SLC7A6 or SLC1A5 | 14770309, 14770310
MAR05717 | asparagine [cytosol] + cysteine [extracellular] + Na+ [extracellular] -> asparagine [extracellular] + cysteine [cytosol] + Na+ [cytosol] | several | - | SLC7A6 or SLC1A5 or SLC1A4 | 14770309, 14770310
MAR05761 | asparagine [extracellular] + leucine [cytosol] + Na+ [extracellular] -> asparagine [cytosol] + leucine [extracellular] + Na+ [cytosol] | several | - | SLC7A6 | 14770309, 14770310
MAR05732 | asparagine [cytosol] + leucine [extracellular] + Na+ [extracellular] -> asparagine [extracellular] + leucine [cytosol] + Na+ [cytosol] | several | - | SLC7A6 | 14770309, 14770310
MAR05762 | asparagine [extracellular] + Na+ [extracellular] + proline [cytosol] -> asparagine [cytosol] + Na+ [cytosol] + proline [extracellular] | several | - | SLC7A6 | 14770309, 14770310
MAR05747 | asparagine [cytosol] + Na+ [extracellular] + proline [extracellular] -> asparagine [extracellular] + Na+ [cytosol] + proline [cytosol] | several | - | SLC7A6 | 14770309, 14770310
MAR05763 | asparagine [extracellular] + Na+ [extracellular] + valine [cytosol] -> asparagine [cytosol] + Na+ [cytosol] + valine [extracellular] | several | - | SLC7A6 | 14770309, 14770310
MAR05778 | asparagine [cytosol] + Na+ [extracellular] + valine [extracellular] -> asparagine [extracellular] + Na+ [cytosol] + valine [cytosol] | several | - | SLC7A6 | 14770309, 14770310
MAR05764 | asparagine [extracellular] + Na+ [extracellular] + threonine [cytosol] -> asparagine [cytosol] + Na+ [cytosol] + threonine [extracellular] | several | - | SLC7A6 or SLC1A5 | 14770309, 14770310
MAR05793 | asparagine [cytosol] + Na+ [extracellular] + threonine [extracellular] -> asparagine [extracellular] + Na+ [cytosol] + threonine [cytosol] | several | - | SLC7A6 or SLC1A5 | 14770309, 14770310
MAR05765 | asparagine [extracellular] + homoserine [cytosol] + Na+ [extracellular] -> asparagine [cytosol] + homoserine [extracellular] + Na+ [cytosol] | several | - | SLC7A6 | 14770309, 14770310
MAR05808 | asparagine [cytosol] + homoserine [extracellular] + Na+ [extracellular] -> asparagine [extracellular] + homoserine [cytosol] + Na+ [cytosol] | several | - | SLC7A6 | 14770309, 14770310
MAR05766 | asparagine [extracellular] + isoleucine [cytosol] + Na+ [extracellular] -> asparagine [cytosol] + isoleucine [extracellular] + Na+ [cytosol] | several | - | SLC7A6 | 14770309, 14770310
MAR05823 | asparagine [cytosol] + isoleucine [extracellular] + Na+ [extracellular] -> asparagine [extracellular] + isoleucine [cytosol] + Na+ [cytosol] | several | - | SLC7A6 | 14770309, 14770310
MAR05882 | asparagine [extracellular] + lysine [cytosol] + Na+ [extracellular] -> asparagine [cytosol] + lysine [extracellular] + Na+ [cytosol] | several | - | SLC7A6 | 14770309, 14770310
MAR05918 | asparagine [cytosol] + lysine [extracellular] -> asparagine [extracellular] + lysine [cytosol] | several | - | SLC7A9 and SLC7A6 and SLC3A1 | 14770309, 14770310 Closed in the default model.
MAR05884 | asparagine [extracellular] + Na+ [extracellular] + ornithine [cytosol] -> asparagine [cytosol] + Na+ [cytosol] + ornithine [extracellular] | several | - | SLC7A6 | 14770309, 14770310
MAR05950 | asparagine [cytosol] + ornithine [extracellular] -> asparagine [extracellular] + ornithine [cytosol] | several | - | SLC7A9 and SLC7A6 and SLC3A1 | 14770309, 14770310 Closed in the default model.
MAR05885 | asparagine [extracellular] + histidine [cytosol] + Na+ [extracellular] -> asparagine [cytosol] + histidine [extracellular] + Na+ [cytosol] | several | - | SLC7A6 | 14770309, 14770310
MAR05966 | asparagine [cytosol] + histidine [extracellular] -> asparagine [extracellular] + histidine [cytosol] | several | - | SLC7A9 and SLC7A6 and SLC3A1 | 14770309, 14770310 Closed in the default model.
MAR05886 | asparagine [extracellular] + citrulline [cytosol] + Na+ [extracellular] -> asparagine [cytosol] + citrulline [extracellular] + Na+ [cytosol] | several | - | SLC7A6 | 14770309, 14770310
MAR05982 | asparagine [cytosol] + citrulline [extracellular] -> asparagine [extracellular] + citrulline [cytosol] | several | - | SLC7A9 and SLC7A6 and SLC3A1 | 14770309, 14770310 Closed in the default model.
MAR06382 | asparagine [extracellular] + H+ [cytosol] + Na+ [extracellular] -> asparagine [cytosol] + H+ [extracellular] + Na+ [cytosol] | several | - | SLC38A5 or SLC38A1 or SLC38A2 or SLC38A4 or SLC6A14 | 12845534
MAR05096 | asparagine [cytosol] -> asparagine [mitochondria] | several | - | - | 11452978 Closed in the default model.
Transport of L-Asparagine by Atb0 Transporter | asparagine [extracellular] + chloride [extracellular] + 2 Na+ [extracellular] -> asparagine [cytosol] + chloride [cytosol] + 2 Na+ [cytosol] | several | - | SLC6A14 | 18195088 Closed in the default model.
Asparagine Transport by B0At3 | asparagine [extracellular] + chloride [extracellular] + Na+ [extracellular] -> asparagine [cytosol] + chloride [cytosol] + Na+ [cytosol] | several | - | CLTRN and SLC6A18 | - Closed in the default model.
MAR04849 | citrulline [cytosol] -> citrulline [extracellular] | several | - | SLC7A2 | 14770310, 11004451, 15465786, 16082501, 17466261, 7718542, 10049700, 10072483, 10391915, 10574970, 11311135, 11389679, 11557028, 11564694, 11742812, 11827462, 12117417, 12824232, 14574404, 7690540, 9751058, 9759917, 12883891, 16288981, 1904693, 4424190, 6432599, 9868191 Closed in the default model.
MAR04995 | citrulline [extracellular] + H+ [extracellular] + ornithine [cytosol] -> citrulline [cytosol] + H+ [cytosol] + ornithine [extracellular] | several | - | - | 14770309, 14770310 Closed in the default model.
MAR05581 | citrulline [cytosol] + lysine [extracellular] <-> citrulline [extracellular] + lysine [cytosol] | several | - | SLC7A6 or SLC7A5 | 14770309, 14770310
MAR05586 | citrulline [cytosol] + histidine [extracellular] <-> citrulline [extracellular] + histidine [cytosol] | several | - | SLC7A6 or SLC7A5 | 14770309, 14770310
MAR05971 | citrulline [extracellular] + glycine [cytosol] -> citrulline [cytosol] + glycine [extracellular] | several | - | SLC7A9 and SLC7A6 and SLC3A1 | 14770309, 14770310 Closed in the default model.
MAR05831 | citrulline [cytosol] + glycine [extracellular] + Na+ [extracellular] -> citrulline [extracellular] + glycine [cytosol] + Na+ [cytosol] | several | - | SLC7A6 | 14770309, 14770310
MAR05973 | citrulline [extracellular] + glutamine [cytosol] -> citrulline [cytosol] + glutamine [extracellular] | several | - | SLC7A9 and SLC7A6 and SLC3A1 | 14770309, 14770310 Closed in the default model.
MAR05841 | citrulline [cytosol] + glutamine [extracellular] + Na+ [extracellular] -> citrulline [extracellular] + glutamine [cytosol] + Na+ [cytosol] | several | - | SLC7A6 | 14770309, 14770310
MAR05974 | citrulline [extracellular] + serine [cytosol] -> citrulline [cytosol] + serine [extracellular] | several | - | SLC7A9 and SLC7A6 and SLC3A1 | 14770309, 14770310 Closed in the default model.
MAR05846 | citrulline [cytosol] + Na+ [extracellular] + serine [extracellular] -> citrulline [extracellular] + Na+ [cytosol] + serine [cytosol] | several | - | SLC7A6 | 14770309, 14770310
MAR05975 | citrulline [extracellular] + methionine [cytosol] -> citrulline [cytosol] + methionine [extracellular] | several | - | SLC7A9 and SLC7A6 and SLC3A1 | 14770309, 14770310 Closed in the default model.
MAR05851 | citrulline [cytosol] + methionine [extracellular] + Na+ [extracellular] -> citrulline [extracellular] + methionine [cytosol] + Na+ [cytosol] | several | - | SLC7A6 | 14770309, 14770310
MAR05976 | citrulline [extracellular] + tryptophan [cytosol] -> citrulline [cytosol] + tryptophan [extracellular] | several | - | SLC7A9 and SLC7A6 and SLC3A1 | 14770309, 14770310 Closed in the default model.
MAR05856 | citrulline [cytosol] + Na+ [extracellular] + tryptophan [extracellular] -> citrulline [extracellular] + Na+ [cytosol] + tryptophan [cytosol] | several | - | SLC7A6 | 14770309, 14770310
MAR05977 | citrulline [extracellular] + phenylalanine [cytosol] -> citrulline [cytosol] + phenylalanine [extracellular] | several | - | SLC7A9 and SLC7A6 and SLC3A1 | 14770309, 14770310 Closed in the default model.
MAR05861 | citrulline [cytosol] + Na+ [extracellular] + phenylalanine [extracellular] -> citrulline [extracellular] + Na+ [cytosol] + phenylalanine [cytosol] | several | - | SLC7A6 | 14770309, 14770310
MAR05978 | citrulline [extracellular] + tyrosine [cytosol] -> citrulline [cytosol] + tyrosine [extracellular] | several | - | SLC7A9 and SLC7A6 and SLC3A1 | 14770309, 14770310 Closed in the default model.
MAR05866 | citrulline [cytosol] + Na+ [extracellular] + tyrosine [extracellular] -> citrulline [extracellular] + Na+ [cytosol] + tyrosine [cytosol] | several | - | SLC7A6 | 14770309, 14770310
MAR05979 | citrulline [extracellular] + cysteine [cytosol] -> citrulline [cytosol] + cysteine [extracellular] | several | - | SLC7A9 and SLC7A6 and SLC3A1 | 14770309, 14770310 Closed in the default model.
MAR05871 | citrulline [cytosol] + cysteine [extracellular] + Na+ [extracellular] -> citrulline [extracellular] + cysteine [cytosol] + Na+ [cytosol] | several | - | SLC7A6 | 14770309, 14770310
MAR05980 | citrulline [extracellular] + leucine [cytosol] -> citrulline [cytosol] + leucine [extracellular] | several | - | SLC7A9 and SLC7A6 and SLC3A1 | 14770309, 14770310 Closed in the default model.
MAR05876 | citrulline [cytosol] + leucine [extracellular] + Na+ [extracellular] -> citrulline [extracellular] + leucine [cytosol] + Na+ [cytosol] | several | - | SLC7A6 | 14770309, 14770310
MAR05981 | citrulline [extracellular] + proline [cytosol] -> citrulline [cytosol] + proline [extracellular] | several | - | SLC7A9 and SLC7A6 and SLC3A1 | 14770309, 14770310 Closed in the default model.
MAR05881 | citrulline [cytosol] + Na+ [extracellular] + proline [extracellular] -> citrulline [extracellular] + Na+ [cytosol] + proline [cytosol] | several | - | SLC7A6 | 14770309, 14770310
MAR05983 | citrulline [extracellular] + valine [cytosol] -> citrulline [cytosol] + valine [extracellular] | several | - | SLC7A9 and SLC7A6 and SLC3A1 | 14770309, 14770310 Closed in the default model.
MAR05891 | citrulline [cytosol] + Na+ [extracellular] + valine [extracellular] -> citrulline [extracellular] + Na+ [cytosol] + valine [cytosol] | several | - | SLC7A6 | 14770309, 14770310
MAR05984 | citrulline [extracellular] + threonine [cytosol] -> citrulline [cytosol] + threonine [extracellular] | several | - | SLC7A9 and SLC7A6 and SLC3A1 | 14770309, 14770310 Closed in the default model.
MAR05896 | citrulline [cytosol] + Na+ [extracellular] + threonine [extracellular] -> citrulline [extracellular] + Na+ [cytosol] + threonine [cytosol] | several | - | SLC7A6 | 14770309, 14770310
MAR05985 | citrulline [extracellular] + homoserine [cytosol] -> citrulline [cytosol] + homoserine [extracellular] | several | - | SLC7A9 and SLC7A6 and SLC3A1 | 14770309, 14770310 Closed in the default model.
MAR05901 | citrulline [cytosol] + homoserine [extracellular] + Na+ [extracellular] -> citrulline [extracellular] + homoserine [cytosol] + Na+ [cytosol] | several | - | SLC7A6 | 14770309, 14770310
MAR05986 | citrulline [extracellular] + isoleucine [cytosol] -> citrulline [cytosol] + isoleucine [extracellular] | several | - | SLC7A9 and SLC7A6 and SLC3A1 | 14770309, 14770310 Closed in the default model.
MAR05906 | citrulline [cytosol] + isoleucine [extracellular] + Na+ [extracellular] -> citrulline [extracellular] + isoleucine [cytosol] + Na+ [cytosol] | several | - | SLC7A6 | 14770309, 14770310
MAR05092 | isoleucine [cytosol] -> isoleucine [extracellular] | several | - | (SLC7A8 and SLC3A2) or SLC7A2 or SLC7A5 or SLC36A1 or SLC7A1 or SLC43A1 or SLC7A7 or SLC7A3 or SLC43A2 | 12930836, 16288981, 911815, 10049700, 10574970, 11389679, 11557028, 11564694, 12824232, 14574404 Closed in the default model.
MAR05316 | isoleucine [extracellular] + Na+ [extracellular] -> isoleucine [cytosol] + Na+ [cytosol] | several | - | SLC6A15 or SLC6A19 or SLC6A14 | 12930836, 17322374 Closed in the default model.
MAR05472 | glycine [cytosol] + isoleucine [extracellular] <-> glycine [extracellular] + isoleucine [cytosol] | several | - | SLC7A5 | 14770309, 14770310
MAR05320 | glycine [extracellular] + Na+ [extracellular] -> glycine [cytosol] + Na+ [cytosol] | several | - | SLC38A1 or SLC38A2 or SLC38A4 or SLC6A19 or SLC6A14 | 12845534, 10823827, 11452978, 15632147
MAR05460 | glycine [cytosol] + serine [extracellular] <-> glycine [extracellular] + serine [cytosol] | several | - | SLC7A5 or SLC7A10 or SLC3A2 | 14770309, 14770310
MAR05462 | glycine [cytosol] + tryptophan [extracellular] <-> glycine [extracellular] + tryptophan [cytosol] | several | - | SLC7A5 | 14770309, 14770310
MAR05463 | glycine [cytosol] + phenylalanine [extracellular] <-> glycine [extracellular] + phenylalanine [cytosol] | several | - | SLC7A5 | 14770309, 14770310
MAR05464 | glycine [cytosol] + tyrosine [extracellular] <-> glycine [extracellular] + tyrosine [cytosol] | several | - | SLC7A5 | 14770309, 14770310
MAR05466 | glycine [cytosol] + leucine [extracellular] <-> glycine [extracellular] + leucine [cytosol] | several | - | SLC7A5 | 14770309, 14770310
MAR05467 | glycine [cytosol] + proline [extracellular] <-> glycine [extracellular] + proline [cytosol] | several | - | SLC7A5 | 14770309, 14770310
MAR05469 | glycine [cytosol] + valine [extracellular] <-> glycine [extracellular] + valine [cytosol] | several | - | SLC7A5 | 14770309, 14770310
MAR05470 | glycine [cytosol] + threonine [extracellular] <-> glycine [extracellular] + threonine [cytosol] | several | - | SLC7A5 or SLC7A10 or SLC3A2 | 14770309, 14770310
MAR05471 | glycine [cytosol] + homoserine [extracellular] <-> glycine [extracellular] + homoserine [cytosol] | several | - | SLC7A5 | 14770309, 14770310
MAR05588 | glutamine [cytosol] + glycine [extracellular] + Na+ [extracellular] -> glutamine [extracellular] + glycine [cytosol] + Na+ [cytosol] | several | - | SLC7A6 or SLC7A5 | 14770309, 14770310
MAR05493 | glutamine [cytosol] + leucine [extracellular] <-> glutamine [extracellular] + leucine [cytosol] | several | - | SLC7A5 | 14770309, 14770310
MAR05494 | glutamine [cytosol] + proline [extracellular] <-> glutamine [extracellular] + proline [cytosol] | several | - | SLC7A5 | 14770309, 14770310
MAR05496 | glutamine [cytosol] + valine [extracellular] <-> glutamine [extracellular] + valine [cytosol] | several | - | SLC7A5 | 14770309, 14770310
MAR05497 | glutamine [cytosol] + threonine [extracellular] <-> glutamine [extracellular] + threonine [cytosol] | several | - | SLC7A5 or SLC7A10 or SLC3A2 | 14770309, 14770310
MAR05498 | glutamine [cytosol] + homoserine [extracellular] <-> glutamine [extracellular] + homoserine [cytosol] | several | - | SLC7A5 | 14770309, 14770310
MAR05499 | glutamine [cytosol] + isoleucine [extracellular] <-> glutamine [extracellular] + isoleucine [cytosol] | several | - | SLC7A5 | 14770309, 14770310
MAR05617 | glutamine [extracellular] + glycine [cytosol] + Na+ [extracellular] -> glutamine [cytosol] + glycine [extracellular] + Na+ [cytosol] | several | - | SLC7A6 or SLC7A5 | 14770309, 14770310
MAR05634 | glutamine [cytosol] + Na+ [extracellular] + serine [extracellular] -> glutamine [extracellular] + Na+ [cytosol] + serine [cytosol] | several | - | SLC7A6 or SLC1A5 | 14770309, 14770310
MAR05619 | glutamine [extracellular] + Na+ [extracellular] + serine [cytosol] -> glutamine [cytosol] + Na+ [cytosol] + serine [extracellular] | several | - | SLC7A6 or SLC1A5 | 14770309, 14770310
MAR05649 | glutamine [cytosol] + methionine [extracellular] + Na+ [extracellular] -> glutamine [extracellular] + methionine [cytosol] + Na+ [cytosol] | several | - | SLC7A6 or SLC7A5 | 14770309, 14770310
MAR05620 | glutamine [extracellular] + methionine [cytosol] + Na+ [extracellular] -> glutamine [cytosol] + methionine [extracellular] + Na+ [cytosol] | several | - | SLC7A6 or SLC7A5 | 14770309, 14770310
MAR05664 | glutamine [cytosol] + Na+ [extracellular] + tryptophan [extracellular] -> glutamine [extracellular] + Na+ [cytosol] + tryptophan [cytosol] | several | - | SLC7A6 or SLC7A5 | 14770309, 14770310
MAR05621 | glutamine [extracellular] + Na+ [extracellular] + tryptophan [cytosol] -> glutamine [cytosol] + Na+ [cytosol] + tryptophan [extracellular] | several | - | SLC7A6 or SLC7A5 | 14770309, 14770310
MAR05679 | glutamine [cytosol] + Na+ [extracellular] + phenylalanine [extracellular] -> glutamine [extracellular] + Na+ [cytosol] + phenylalanine [cytosol] | several | - | SLC7A6 | 14770309, 14770310
MAR05622 | glutamine [extracellular] + Na+ [extracellular] + phenylalanine [cytosol] -> glutamine [cytosol] + Na+ [cytosol] + phenylalanine [extracellular] | several | - | SLC7A6 or SLC7A5 | 14770309, 14770310
MAR05694 | glutamine [cytosol] + Na+ [extracellular] + tyrosine [extracellular] -> glutamine [extracellular] + Na+ [cytosol] + tyrosine [cytosol] | several | - | SLC7A6 | 14770309, 14770310
MAR05623 | glutamine [extracellular] + Na+ [extracellular] + tyrosine [cytosol] -> glutamine [cytosol] + Na+ [cytosol] + tyrosine [extracellular] | several | - | SLC7A6 or SLC7A5 | 14770309, 14770310
MAR05709 | cysteine [extracellular] + glutamine [cytosol] + Na+ [extracellular] -> cysteine [cytosol] + glutamine [extracellular] + Na+ [cytosol] | several | - | SLC7A6 or SLC1A5 or SLC1A4 | 14770309, 14770310
MAR05553 | cysteine [cytosol] + valine [extracellular] <-> cysteine [extracellular] + valine [cytosol] | several | - | SLC7A5 | 14770309, 14770310
MAR05554 | cysteine [cytosol] + threonine [extracellular] <-> cysteine [extracellular] + threonine [cytosol] | several | - | SLC7A5 | 14770309, 14770310
MAR05555 | cysteine [cytosol] + homoserine [extracellular] <-> cysteine [extracellular] + homoserine [cytosol] | several | - | SLC7A5 | 14770309, 14770310
MAR05556 | cysteine [cytosol] + isoleucine [extracellular] <-> cysteine [extracellular] + isoleucine [cytosol] | several | - | SLC7A5 | 14770309, 14770310
MAR05707 | cysteine [extracellular] + glycine [cytosol] + Na+ [extracellular] -> cysteine [cytosol] + glycine [extracellular] + Na+ [cytosol] | several | - | SLC7A6 | 14770309, 14770310
MAR05594 | cysteine [cytosol] + glycine [extracellular] + Na+ [extracellular] -> cysteine [extracellular] + glycine [cytosol] + Na+ [cytosol] | several | - | SLC7A6 or SLC7A5 | 14770309, 14770310
MAR05710 | cysteine [extracellular] + Na+ [extracellular] + serine [cytosol] -> cysteine [cytosol] + Na+ [cytosol] + serine [extracellular] | several | - | SLC7A6 or SLC1A5 or SLC1A4 | 14770309, 14770310
MAR05624 | cysteine [cytosol] + glutamine [extracellular] + Na+ [extracellular] -> cysteine [extracellular] + glutamine [cytosol] + Na+ [cytosol] | several | - | SLC7A6 or SLC1A5 | 14770309, 14770310
MAR05711 | cysteine [extracellular] + methionine [cytosol] + Na+ [extracellular] -> cysteine [cytosol] + methionine [extracellular] + Na+ [cytosol] | several | - | SLC7A6 | 14770309, 14770310
MAR05639 | cysteine [cytosol] + Na+ [extracellular] + serine [extracellular] -> cysteine [extracellular] + Na+ [cytosol] + serine [cytosol] | several | - | SLC7A6 or SLC1A5 or SLC1A4 | 14770309, 14770310
MAR05712 | cysteine [extracellular] + Na+ [extracellular] + tryptophan [cytosol] -> cysteine [cytosol] + Na+ [cytosol] + tryptophan [extracellular] | several | - | SLC7A6 | 14770309, 14770310
MAR05654 | cysteine [cytosol] + methionine [extracellular] + Na+ [extracellular] -> cysteine [extracellular] + methionine [cytosol] + Na+ [cytosol] | several | - | SLC7A6 or SLC7A5 | 14770309, 14770310
MAR05713 | cysteine [extracellular] + Na+ [extracellular] + phenylalanine [cytosol] -> cysteine [cytosol] + Na+ [cytosol] + phenylalanine [extracellular] | several | - | SLC7A6 | 14770309, 14770310
MAR05669 | cysteine [cytosol] + Na+ [extracellular] + tryptophan [extracellular] -> cysteine [extracellular] + Na+ [cytosol] + tryptophan [cytosol] | several | - | SLC7A6 or SLC7A5 | 14770309, 14770310
MAR05714 | cysteine [extracellular] + Na+ [extracellular] + tyrosine [cytosol] -> cysteine [cytosol] + Na+ [cytosol] + tyrosine [extracellular] | several | - | SLC7A6 | 14770309, 14770310
MAR05684 | cysteine [cytosol] + Na+ [extracellular] + phenylalanine [extracellular] -> cysteine [extracellular] + Na+ [cytosol] + phenylalanine [cytosol] | several | - | SLC7A6 | 14770309, 14770310
MAR05715 | cysteine [extracellular] + leucine [cytosol] + Na+ [extracellular] -> cysteine [cytosol] + leucine [extracellular] + Na+ [cytosol] | several | - | SLC7A6 | 14770309, 14770310
MAR05699 | cysteine [cytosol] + Na+ [extracellular] + tyrosine [extracellular] -> cysteine [extracellular] + Na+ [cytosol] + tyrosine [cytosol] | several | - | SLC7A6 | 14770309, 14770310
MAR05716 | cysteine [extracellular] + Na+ [extracellular] + proline [cytosol] -> cysteine [cytosol] + Na+ [cytosol] + proline [extracellular] | several | - | SLC7A6 | 14770309, 14770310
MAR05730 | cysteine [cytosol] + leucine [extracellular] + Na+ [extracellular] -> cysteine [extracellular] + leucine [cytosol] + Na+ [cytosol] | several | - | SLC7A6 | 14770309, 14770310
MAR05718 | cysteine [extracellular] + Na+ [extracellular] + valine [cytosol] -> cysteine [cytosol] + Na+ [cytosol] + valine [extracellular] | several | - | SLC7A6 | 14770309, 14770310
MAR05745 | cysteine [cytosol] + Na+ [extracellular] + proline [extracellular] -> cysteine [extracellular] + Na+ [cytosol] + proline [cytosol] | several | - | SLC7A6 | 14770309, 14770310
MAR05719 | cysteine [extracellular] + Na+ [extracellular] + threonine [cytosol] -> cysteine [cytosol] + Na+ [cytosol] + threonine [extracellular] | several | - | SLC7A6 or SLC1A5 or SLC1A4 or SLC7A11 | 14770309, 14770310 Closed in the default model.
MAR05775 | cysteine [cytosol] + Na+ [extracellular] + valine [extracellular] -> cysteine [extracellular] + Na+ [cytosol] + valine [cytosol] | several | - | SLC7A6 | 14770309, 14770310
MAR05720 | cysteine [extracellular] + homoserine [cytosol] + Na+ [extracellular] -> cysteine [cytosol] + homoserine [extracellular] + Na+ [cytosol] | several | - | SLC7A6 | 14770309, 14770310
MAR05790 | cysteine [cytosol] + Na+ [extracellular] + threonine [extracellular] -> cysteine [extracellular] + Na+ [cytosol] + threonine [cytosol] | several | - | SLC7A6 or SLC1A5 or SLC1A4 | 14770309, 14770310
MAR05721 | cysteine [extracellular] + isoleucine [cytosol] + Na+ [extracellular] -> cysteine [cytosol] + isoleucine [extracellular] + Na+ [cytosol] | several | - | SLC7A6 | 14770309, 14770310

Subsystem: Transport reactions